One subsystem of KBase model GCF_000215705.1, a genome-scale metabolic model of Ramlibacter tataouinensis TTB310: 6 reactions and 6 genes.
The model file names no subsystems; reactions are grouped by the subsystem or pathway that their identifiers have in BiGG, VMH, KEGG or MetaCyc, so a group may be only a fragment of its pathway.

- ATP + Toxopyrimidine <-> ADP + H+ + 4-Amino-5-phosphomethyl-2-methylpyrimidine in the cytosol. ATP:4-amino-5-hydroxymethyl-2-methylpyrimidine 5-phosphotransferase (EC 2.7.1.49), encoded by RTA_RS17485 and RTA_RS11665. KEGG R03471.
- ATP + H+ + 4-Amino-5-phosphomethyl-2-methylpyrimidine <-> ADP + 4-Amino-2-methyl-5-diphosphomethylpyrimidine in the cytosol. ATP:4-amino-2-methyl-5-phosphomethylpyrimidine phosphotransferase (EC 2.7.4.7), encoded by RTA_RS17485 and RTA_RS11665. KEGG R04509.
- 4-Methyl-5--2-phosphoethyl-thiazole + 4-Amino-2-methyl-5-diphosphomethylpyrimidine <-> PPi + Thiamine phosphate in the cytosol. 2-methyl-4-amino-5-hydroxymethylpyrimidine-diphosphate:4-methyl-5-(2-phosphoethyl)-thiazole 2-methyl-4-aminopyridine-5-methenyltransferase (EC 2.5.1.3), encoded by RTA_RS19800. KEGG R03223.
- ATP + H+ + Thiamine phosphate <-> ADP + TPP in the cytosol. ATP:thiamin-phosphate phosphotransferase (EC 2.7.4.16), encoded by RTA_RS18420. KEGG R00617.
- Glycine -> 3 H+ + Iminoglycine in the cytosol. glycine oxidase (EC 1.4.3.19), encoded by RTA_RS11625. KEGG R07463.
- Pyruvate + H+ + Glyceraldehyde3-phosphate -> CO2 + 1-deoxy-D-xylulose5-phosphate in the cytosol. 1-Deoxy-D-xylulose-5-phosphate pyruvate-lyase (carboxylating) (EC 2.2.1.7), encoded by RTA_RS06705. KEGG R05636.

Subsystem: Thiamine metabolism